One subsystem of AGORA2 Enterococcus faecium E1007, a genome-scale metabolic model of Enterococcus faecium E1007, version 2.01: 11 reactions and 12 genes.

- L-arabinitol + NADP+ <-> L-arabinose + H+ + NADPH in the cytosol. L-arabinitol:NADP oxidoreductase (EC 1.1.1.21), encoded by OGO_RS06410.
- L-arabinose <-> L-Ribulose in the cytosol. L-arabinose isomerase (EC 5.3.1.4), encoded by OGO_RS04100.
- D-glucuronate <-> D-Fructuronate in the cytosol. glucuronate isomerase (D-glucuronate) (EC 5.3.1.12), encoded by OGO_RS16190.
- D-Mannonate + NAD+ <-> D-Fructuronate + H+ + NADH in the cytosol. Mannonate oxidoreductase (EC 1.1.1.57), encoded by OGO_RS08160.
- D-Galacturonate <-> D-Tagaturonate in the cytosol. glucuronate isomerase (D-galacturonate) (EC 5.3.1.12), encoded by OGO_RS16190.
- D-Altronate + NAD+ <-> H+ + NADH + D-Tagaturonate in the cytosol. tagaturonate reductase (EC 1.1.1.58), encoded by OGO_RS16200.
- D-Mannonate -> 2-Dehydro-3-deoxy-D-gluconate + H2O in the cytosol. D-mannonate hydrolyase (EC 4.2.1.8), encoded by OGO_RS08155.
- 2-Dehydro-3-deoxy-D-gluconate + ATP -> 2-Dehydro-3-deoxy-D-gluconate 6-phosphate + ADP + H+ in the cytosol. 2-dehydro-3-deoxygluconokinase (EC 2.7.1.178, 2.7.1.45), encoded by OGO_RS13285.
- L-Ribulose 5-phosphate <-> L-Xylulose 5-phosphate in the cytosol. L-ribulose-5-phosphate 3-epimerase (EC 5.1.3.22, 5.-.-.-), encoded by 1138888.3.2418_38.peg or 1138888.3.91_38.peg.
- L-Ribulose 5-phosphate <-> D-xylulose 5-phosphate(2-) in the cytosol. L-ribulose-phosphate 4-epimerase (EC 5.1.3.4), encoded by OGO_RS06140 or OGO_RS04095.
- ATP + L-xylulose <-> ADP + H+ + L-Xylulose 1-phosphate in the cytosol. Rhamnulokinase (EC 2.7.1.5), encoded by OGO_RS13320.

Subsystem: Pentose and glucuronate interconversions